1737424.61 (emmamglass/ProbioticsAndWomensHealth): Pantothenate and CoA biosynthesis
Organism: Blautia massiliensis (ex Durand et al. 2017)
12 reactions and 15 genes.
The model file names no subsystems; reactions are grouped by the subsystem or pathway that their identifiers have in BiGG, VMH, KEGG or MetaCyc, so a group may be only a fragment of its pathway.
Gene identifiers with a prefix, such as rum:CK1_35910, appear to be sequence matches in KEGG and can belong to other species.

reaction | equation | compartment | EC | gene rule | PMID
Acetolactate Synthase | 2 Pyruvate + H+ => ALCTT + CO2 | cytosol | 2.2.1.6 | rum:CK1_35910 or rum:CK1_22040 or rum:CK1_22030 or rum:CK1_13040 or rum:CK1_30980 | -
2,3-Dihydroxy-3-Methylbutanoate:Nadp+ Oxidoreductase (Isomerizing) | NADPH + H+ + ALCTT <=> NADP + 2,3-Dihydroxy-isovalerate | cytosol | 1.1.1.86 | rum:CK1_30970 | -
2,3-Dihydroxy-3-methylbutanoate hydro-lyase | 2,3-Dihydroxy-isovalerate => H2O + 3-Methyl-2-oxobutanoate | cytosol | 4.2.1.9 | rto:RTO_10980 or rum:CK1_35920 | -
(R)-Pantoate:NADP+ 2-oxidoreductase | NADP + Pantoate <=> 2-Dehydropantoate + NADPH + H+ | cytosol | 1.1.1.169 | rum:CK1_25900 or sdz:Asd1617_00381 | -
CoA:apo-[acyl-carrier-protein] pantetheinephosphotransferase | apo-ACP + CoA <=> Adenosine 3-5-bisphosphate + ACP | cytosol | 2.7.8.-, 2.7.8.7 | blab:EYS05_12600 | -
ATP:pantothenate 4'-phosphotransferase | Pantetheine + ATP <=> Phosphopantetheine + ADP + H+ | cytosol | 2.7.1.33, 2.7.1.34 | blab:EYS05_14620 | -
Pantetheine-Phosphate Adenylyltransferase | ATP + Phosphopantetheine => PPi + Dephospho-CoA | cytosol | 2.7.7.3 | rum:CK1_07790 | -
Dephospho-Coa Kinase | ATP + Dephospho-CoA => ADP + CoA + H+ | cytosol | 2.7.1.24 | rum:CK1_12130 | -
ATP:pantothenate 4'-phosphotransferase | ATP + PAN <=> ADP + H+ + 4-phosphopantothenate | cytosol | 2.7.1.33 | blab:EYS05_14620 | -
(R)-4'-Phosphopantothenate:L-Cysteine Ligase | 4-phosphopantothenate + CTP + L-Cysteine => PPi + CMP + 2 H+ + (R)-4'-Phosphopantothenoyl-L-cysteine | cytosol | 6.3.2.5 | rum:CK1_06150 | -
N-[(R)-4'-Phosphopantothenoyl]-L-cysteine carboxy-lyase | (R)-4'-Phosphopantothenoyl-L-cysteine + H+ => Phosphopantetheine + CO2 | cytosol | 4.1.1.36 | rum:CK1_06150 | -
ATP:pantothenate 4'-phosphotransferase | N-Pantothenoylcysteine + ATP <=> ADP + H+ + (R)-4'-Phosphopantothenoyl-L-cysteine | cytosol | 2.7.1.33 | blab:EYS05_14620 | -

Genes: rum:CK1_35910, rum:CK1_22040, rum:CK1_22030, rum:CK1_13040, rum:CK1_30980, rto:RTO_10980, rum:CK1_35920, rum:CK1_30970, rum:CK1_25900, sdz:Asd1617_00381, rum:CK1_06150, blab:EYS05_12600, rum:CK1_07790, rum:CK1_12130, blab:EYS05_14620